Model Exported from COBRA Toolbox (emilpaulitz/PCM): MetaCyc:L-citrulline biosynthesis
Organism: Arabidopsis thaliana
5 reactions and 10 genes.

1. L-glutamine amidohydrolase (R00256), EC 1.4.7.1, 2.6.1.85, 6.3.4.2, 6.3.5.5
   H2O, water + Glutamine -> Ammonia + Glutamate  (chloroplast)
   Genes: lcl_JACEGQ020000006.1_prot_KAH8506711.1_2776 or lcl_JACEGQ020000006.1_prot_KAH8506712.1_2777 or lcl_JACEGQ020000012.1_prot_KAH8492120.1_1304 or lcl_JACEGQ020000015.1_prot_KAH8487596.1_1406 or lcl_JACEGQ020000016.1_prot_KAH8485785.1_1174

2. L-ornithine:2-oxo-acid aminotransferase (R00667), EC 2.6.1.13
   alpha-Ketoglutarate, 2-Oxoglutarate + L-Ornithine + H+, proton <-> Glutamate + L-glutamic  (chloroplast)
   Genes: GRMZM2G119583_T02.CDS or GRMZM2G119583_T01.CDS or GRMZM2G005973_T01.CDS
   Note: Evidence and GPR from Uniprot or BRENDA

3. (spontaneous) (R03314)
   L-glutamic <-> H2O, water + H+, proton + (S)-1-pyrroline-5-carboxylate  (chloroplast)

4. L-arginine amidinohydrolase (R00551), EC 3.5.3.1
   H2O, water + L-Arginine <-> L-Ornithine + Urea  (chloroplast)
   Genes: ARGAH2 [At4g08870]
   Note: Imported from aragem model, gpr from Uniprot

5. Carbamoyl-phosphate:L-ornithine carbamoyltransferase (R01398), EC 2.1.3.3
   L-Ornithine + Carbamoyl phosphate <-> Orthophosphate + L-Citrulline  (chloroplast)
   Genes: H0E87_011291